AGORA2 Helicobacter pylori Hp M6: Nucleotide sugar metabolism
Organism: Helicobacter pylori Hp M6
4 reactions and 2 genes.
Reactions are grouped by the subsystem they have in other AGORA2 strains.

1. GTP:alpha-D-glucose-1-phosphate guanylyltransferase
   D-Glucose 1-phosphate + GTP + H+ → GDP-glucose + Diphosphate  (cytoplasm)
   Genes: AYS15_RS02600

2. Glucose-1-Phosphate Thymidylyltransferase, EC 2.7.7.24
   dTTP + D-Glucose 1-phosphate + H+ → dTDP-glucose(2-) + Diphosphate  (cytoplasm)

3. DTDPglucose 4, 6-Dehydratase, EC 4.2.1.46
   dTDP-glucose(2-) → dTDP-4-dehydro-6-deoxy-alpha-D-glucose(2-) + H2O  (cytoplasm)

4. UDP-4-amino-4-deoxy-L-arabinose--oxoglutarate aminotransferase
   L-glutamate + UDP-4-ketopentose ⇌ 2-Oxoglutarate + UDP-4-amino-4-deoxy-L-arabinose  (cytoplasm)
   Genes: WP_000712887.1

Genes: AYS15_RS02600, WP_000712887.1